One subsystem of AGORA2 Clostridioides difficile ATCC 9689, a genome-scale metabolic model of Clostridioides difficile ATCC 9689, version 2.01: 9 reactions and 12 genes.

- H2O + O-Phospho-4-hydroxy-L-threonine => 4-Hydroxy-L-threonine + phosphate in the cytosol. 4-Hydroxy-L-threonine synthase (EC 4.2.3.1), encoded by WP_009897260.1 or M018_RS0100195. MetaNetX MNXR239.
- 4-Hydroxy-L-threonine + H+ <=> 3-Aminopropane-1,2-diol + CO2 in the cytosol. 4-Hydroxy-L-threonine decarboxylase, encoded by WP_009897704.1.
- D-Erythrose 4-phosphate + H2O + NAD+ <=> 4-Phospho-D-erythronate + 2 H+ + NADH in the cytosol. Erythrose 4-phosphate dehydrogenase (EC 1.2.1.72), encoded by 1121308.3.3179.peg. MetaNetX MNXR1822.
- ATP + Pyridoxamine => ADP + H+ + Pyridoxamine 5-phosphate in the cytosol. Pyridoxamine Kinase (EC 2.7.1.35), encoded by M018_RS0109545 or (M018_RS0100200 or thrB [WP_009897262.1]). Rhea 25107; KEGG R02493; MetaNetX MNXR103357.
- H2O + O2 + Pyridoxamine 5-phosphate => Hydrogen peroxide + Ammonium + Pyridoxal 5-phosphate in the cytosol. Pyridoxamine 5-Phosphate Oxidase (EC 1.4.3.5), encoded by WP_032506955.1. MetaNetX MNXR84084.
- H2O + O2 + Pyridoxal => 4-pyridoxate + Hydrogen peroxide in the cytosol. Pyridoxal Dehydrogenase (EC 1.2.3.8), encoded by WP_009897245.1 or WP_003435106.1 or WP_003434362.1. MetaNetX MNXR103360.
- ATP + Pyridoxal => ADP + H+ + Pyridoxal 5-phosphate in the cytosol. Pyridoxal Kinase (EC 2.7.1.35), encoded by 1121308.3.1793_11.peg. Rhea 10227; KEGG R00174; MetaNetX MNXR103361.
- ATP + Pyridoxine => ADP + H+ + Pyridoxine 5-phosphate in the cytosol. Pyridoxine Kinase (EC 2.7.1.35), encoded by M018_RS0109545 or (thrB [WP_009897262.1] or M018_RS0100200). Rhea 25111; KEGG R01909; MetaNetX MNXR103362.
- NAD+ + Pyridoxine 5-phosphate => H+ + NADH + Pyridoxal 5-phosphate in the cytosol. pyridoxine 5-phosphate oxidase (anaerboic (EC 1.4.3.5), no gene assigned.

Genes: WP_009897260.1, M018_RS0100195, 1121308.3.3179.peg, WP_009897704.1, WP_032506955.1, M018_RS0109545, M018_RS0100200, thrB, WP_009897245.1, WP_003435106.1, WP_003434362.1, 1121308.3.1793_11.peg

Subsystem: Vitamin B6 metabolism